One subsystem of AGORA2 Salmonella enterica subsp enterica serovar Newport str CVM 21550, a genome-scale metabolic model of Salmonella enterica subsp enterica serovar Newport str CVM 21550, version 2.01: 3 reactions and 9 genes.

- 2 H+ + 2 superoxide -> Hydrogen peroxide + O2 in the cytosol. Superoxide Dismutase (EC 1.15.1.1), encoded by SEEN550_RS23105 or (WP_000007292.1 or SEEN550_RS12255) or (SEEN550_RS12205 or SEEN550_RS14660) or WP_000122632.1.
- Hydrogen peroxide + Reduced thioredoxin -> 2 H2O + Oxidized thioredoxin in the cytosol. hydrogen peroxide reductase (thioredoxin) (EC 1.11.1.7), encoded by SEEN550_RS23800.
- 2 Hydrogen peroxide -> 2 H2O + O2 in the cytosol. Hydrogen-Peroxide:Hydrogen-Peroxide Oxidoreductase Ec:1.11.1.6, encoded by (SEEN550_RS12835 or SEEN550_RS22635) or (SEEN550_RS12835 or SEEN550_RS22635).

Subsystem: ROS detoxification